EMBL GEMs Bacteroides graminisolvens DSM 19988 JCM 15093: Pentose and glucuronate interconversions
Organism: Bacteroides graminisolvens DSM 19988 JCM 15093
3 reactions and 1 gene.
The model file names no subsystems; reactions are grouped by the subsystem or pathway that their identifiers have in BiGG, VMH, KEGG or MetaCyc, so a group may be only a fragment of its pathway.

1. Alpha-N-arabinofuranosidase (ABFA)
   2 H2O + Alpha-L-Arabinan (3 subunits) -> 3 L-Arabinose  (extracellular space)
   Genes: WP_024996704.1

2. Ribitol transport in via proton symporter (Rbtt2)
   H+ [extracellular space] + Ribitol [extracellular space] -> H+ [cytosol] + Ribitol [cytosol]

3. Ribitol dehydrogenase (RBTDG), EC 1.1.1.56
   Nicotinamide adenine dinucleotide + Ribitol <-> H+ + Nicotinamide adenine dinucleotide - reduced + D-Ribulose  (cytosol)